One subsystem of Lactobacillus fabifermentans DSM 21115 (Tjmoutinho/Lactobacillus), a genome-scale metabolic model of Lactiplantibacillus fabifermentans DSM 21115: 11 reactions and 7 genes.
The model file names no subsystems; reactions are grouped by the subsystem or pathway that their identifiers have in BiGG, VMH, KEGG or MetaCyc, so a group may be only a fragment of its pathway.

1. 5-methyltetrahydrofolate:NADP+ oxidoreductase, EC 1.5.1.20
   NADP + 5-Methyltetrahydrofolate ⇌ NADPH + H+ + 5-10-Methylenetetrahydrofolate  (cytosol)
   Genes: 1578_._21_._peg_._681

2. 5,10-methylenetetrahydrofolate:NADP+ oxidoreductase, EC 1.5.1.5
   NADP + 5-10-Methylenetetrahydrofolate ⇌ NADPH + 5-10-Methenyltetrahydrofolate  (cytosol)
   Genes: 1578_._21_._peg_._2095 and 1578_._21_._peg_._2095

3. 5,10-Methenyltetrahydrofolate 5-hydrolase(decyclizing), EC 3.5.4.9
   H2O + 5-10-Methenyltetrahydrofolate ⇌ H+ + 10-Formyltetrahydrofolate  (cytosol)
   Genes: 1578_._21_._peg_._1464 or (1578_._21_._peg_._2095 and 1578_._21_._peg_._2095)

4. Formate:tetrahydrofolate ligase (ADP-forming), EC 6.3.4.3
   ATP + Formate + Tetrahydrofolate ⇌ ADP + Phosphate + 10-Formyltetrahydrofolate  (cytosol)
   Genes: 1578_._21_._peg_._1464

5. rxn03005, EC 2.1.2.2
   2 H+ + Tetrahydrofolate + N-Formyl-GAR ⇌ H2O + 5-10-Methenyltetrahydrofolate + GAR  (cytosol)
   Genes: 1578_._21_._peg_._29

6. S-Aminomethyldihydrolipoylprotein:(6S)-tetrahydrofolate aminomethyltransferase (ammonia-forming), EC 2.1.2.10
   H2O + 5-10-Methenyltetrahydrofolate ⇌ H+ + 5-Formyltetrahydrofolate  (cytosol)
   Genes: 1578_._21_._peg_._29

7. 5-Formyltetrahydrofolate:L-glutamate N-formiminotransferase, EC 2.1.2.5
   L-Glutamate + 5-Formyltetrahydrofolate ⇌ H+ + Tetrahydrofolate + N-Formyl-L-glutamate  (cytosol)
   Genes: 1578_._21_._peg_._2111

8. 5,6,7,8-Tetrahydrofolate:NADP+ oxidoreductase, EC 1.5.1.3
   NADP + Tetrahydrofolate ⇌ NADPH + H+ + Dihydrofolate  (cytosol)
   Genes: 1578_._21_._peg_._1668

9. Dihydrofolate:NADP+ oxidoreductase, EC 1.5.1.3
   NADP + Dihydrofolate ⇌ NADPH + H+ + Folate  (cytosol)
   Genes: 1578_._21_._peg_._1668

10. 5-Formyltetrahydrofolate cyclo-ligase (ADP-forming), EC 6.3.3.2
   ATP + 5-Formyltetrahydrofolate → ADP + Phosphate + 5-10-Methenyltetrahydrofolate  (cytosol)
   Genes: 1578_._21_._peg_._2064

11. 5-methyltetrahydrofolate:NAD+ oxidoreductase, EC 1.5.1.20
   NAD + 5-Methyltetrahydrofolate ⇌ NADH + H+ + 5-10-Methylenetetrahydrofolate  (cytosol)
   Genes: 1578_._21_._peg_._681

Genes: 1578_._21_._peg_._681, 1578_._21_._peg_._2095, 1578_._21_._peg_._2111, 1578_._21_._peg_._1464, 1578_._21_._peg_._2064, 1578_._21_._peg_._29, 1578_._21_._peg_._1668

Subsystem: One carbon pool by folate